Protein modification in Homo sapiens
Subsystem of HOP92 (SysBioChalmers/EnzymeConstrained_humanModels), a genome-scale metabolic model of Homo sapiens. It holds 5 reactions and 131 genes.

- [protein]-omega-N-(ADP-D-ribosyl)-L-arginine + H2O -> [protein]-L-arginine + ADP-ribose in the cytosol. HMR_7624 (EC 3.2.2.19), encoded by ADPRH.
- H2O + N(omega)-(ADP-D-ribosyl)-L-arginine -> ADP-ribose + arginine in the cytosol. HMR_7626 (EC 3.2.2.19), encoded by ADPRH.
- [protein] + arginine -> [protein]-L-arginine + H2O in the cytosol. HMR_7621, no gene assigned.
- [protein]-L-tyrosine + ATP -> [protein]-tyrosine-phosphate + ADP + H+ in the cytosol. HMR_7617 (EC 2.7.10.1, 2.7.10.2, 2.7.12.1, 2.7.12.2), encoded by (ERBB2 and EGFR) or (MAP2K2 and MAP2K1) or DYRK4 or FYN or CLK1 or MAP2K3 or EPHA3 or TNK2 or LTK or ERBB3 or MAP2K4 or FGFR3 or TXK or MAP2K7 or FGFR1 or TYRO3 or JAK2 or ABL1 or PTK6 or CSK or DYRK1B or TYK2 or JAK3 or MET or TESK1 or PTK7 or TTK or CLK4 or PDGFRB or EPHA4 or DYRK2 or EPHB2 or TEC or BLK or MAP2K5 or IGF1R or EPHA2 or ABL2 or DYRK3 or FER or DYRK1A or FGFR4 or JAK1 or RYK or MST1R or LMTK2 or AXL or SPRYD3 or PBK or PTK2 or INSR or PEAK1 or YES1 or CLK2 or CLK3 or CSF1R or EPHB3 or ROR1 or EPHB4 or SRC or DDR1 or LYN or PRAG1.
- [protein]-tyrosine-phosphate + H2O -> [protein]-L-tyrosine + Pi in the cytosol. HMR_7618 (EC 3.1.3.48), encoded by PTPRN or PTPRU or PTPN3 or PTPN21 or PTPN18 or PTPN23 or CDC14A or PTPRH or CDC14B or DUSP12 or SSH1 or PTPN4 or MTMR3 or CDKN3 or CDC25B or EYA1 or PTPRS or DUSP3 or PTPMT1 or DUSP16 or PTPN6 or PTP4A1 or DUSP22 or DNAJC6 or DUSP1 or DUSP4 or PTPRB or PTPN12 or STYXL1 or PTPRE or PTPRA or PTPN22 or DUSP5 or DUSP6 or SSH2 or PTPRF or DUSP10 or ACP1 or DUSP11 or PTPRG or PTPRJ or PTPN14 or PTPRK or PTPRR or PTPRN2 or DUSP2 or PTPDC1 or EYA3 or CDC25C or DUSP23 or PTPN13 or CDC25A or DUSP7 or DUSP18 or PTPN9 or SSH3 or PTPN2 or PTPN11 or PTP4A2 or PTP4A3 or DUSP8 or DUSP28 or PTPN1 or CHMP4A or DUSP14.

Genes: ERBB2, EGFR, MAP2K2, MAP2K1, DYRK4, FYN, CLK1, MAP2K3, EPHA3, TNK2, LTK, ERBB3, MAP2K4, FGFR3, TXK, MAP2K7, FGFR1, TYRO3, JAK2, ABL1, PTK6, CSK, DYRK1B, TYK2, JAK3, MET, TESK1, PTK7, TTK, CLK4, PDGFRB, EPHA4, DYRK2, EPHB2, TEC, BLK, MAP2K5, IGF1R, EPHA2, ABL2, DYRK3, FER, DYRK1A, FGFR4, JAK1, RYK, MST1R, LMTK2, AXL, SPRYD3, PBK, PTK2, INSR, PEAK1, YES1, CLK2, CLK3, CSF1R, EPHB3, ROR1, EPHB4, SRC, DDR1, LYN, PRAG1, PTPRN, PTPRU, PTPN3, PTPN21, PTPN18, PTPN23, CDC14A, PTPRH, CDC14B, DUSP12, SSH1, PTPN4, MTMR3, CDKN3, CDC25B, EYA1, PTPRS, DUSP3, PTPMT1, DUSP16, PTPN6, PTP4A1, DUSP22, DNAJC6, DUSP1, DUSP4, PTPRB, PTPN12, STYXL1, PTPRE, PTPRA, PTPN22, DUSP5, DUSP6, SSH2, PTPRF, DUSP10, ACP1, DUSP11, PTPRG, PTPRJ, PTPN14, PTPRK, PTPRR, PTPRN2, DUSP2, PTPDC1, EYA3, CDC25C, DUSP23, PTPN13, CDC25A, DUSP7, DUSP18, PTPN9, SSH3, PTPN2, PTPN11, PTP4A2, PTP4A3, DUSP8, DUSP28, PTPN1, CHMP4A, DUSP14, ADPRH